A KEGG organism pathway
Organism: Ectopseudomonas mendocina NK-01 (Prokaryotes > Bacteria > other Gammaproteobacteria > Ectopseudomonas)
Projected from a reference pathway through KEGG orthologs, so not all of it need apply to this organism.

Reaction sequence 1:
1) Pyruvate + Thiamin diphosphate => 2-(alpha-Hydroxyethyl)thiamine diphosphate. Pyruvate + Thiamin diphosphate <=> 2-(alpha-Hydroxyethyl)thiamine diphosphate + CO2 (R00014, EC 1.2.4.1). Catalysed by pyruvate dehydrogenase E1 component: MDS_0649.
2) 2-(alpha-Hydroxyethyl)thiamine diphosphate + Enzyme N6-(lipoyl)lysine <=> [Dihydrolipoyllysine-residue acetyltransferase] S-acetyldihydrolipoyllysine + Thiamin diphosphate (R03270, EC 1.2.4.1). Catalysed by pyruvate dehydrogenase E1 component: MDS_0649.
3) [Dihydrolipoyllysine-residue acetyltransferase] S-acetyldihydrolipoyllysine => Acetyl-CoA + Enzyme N6-(dihydrolipoyl)lysine. Acetyl-CoA + Enzyme N6-(dihydrolipoyl)lysine <=> CoA + [Dihydrolipoyllysine-residue acetyltransferase] S-acetyldihydrolipoyllysine (R02569, EC 2.3.1.12). Catalysed by pyruvate dehydrogenase E2 component (dihydrolipoyllysine-residue acetyltransferase): MDS_0648.
  Alternative to steps 1-3: Pyruvate => Acetyl-CoA. Pyruvate + CoA + NAD+ <=> Acetyl-CoA + CO2 + NADH + H+ (R00209, EC 1.2.1.104). Catalysed by pyruvate dehydrogenase E1 component: MDS_0649; dihydrolipoyl dehydrogenase: MDS_1155, MDS_2262; pyruvate dehydrogenase E2 component (dihydrolipoyllysine-residue acetyltransferase): MDS_0648.
4) Enzyme N6-(dihydrolipoyl)lysine <=> Enzyme N6-(lipoyl)lysine. Enzyme N6-(dihydrolipoyl)lysine + NAD+ <=> Enzyme N6-(lipoyl)lysine + NADH + H+ (R07618, EC 1.8.1.4). Catalysed by dihydrolipoyl dehydrogenase: MDS_1155, MDS_2262.

Reaction sequence 2:
1) Octanoyl-[acp] => [Lipoyl-carrier protein E2]-N6-octanoyl-L-lysine. Octanoyl-[acp] + Lipoyl-carrier protein E2 <=> [Lipoyl-carrier protein E2]-N6-octanoyl-L-lysine + Acyl-carrier protein (R12427, EC 2.3.1.181). Catalysed by lipoyl(octanoyl) transferase: MDS_4097.
2) [Lipoyl-carrier protein E2]-N6-octanoyl-L-lysine => Enzyme N6-(dihydrolipoyl)lysine. [Lipoyl-carrier protein E2]-N6-octanoyl-L-lysine + [Fe-S] cluster scaffold protein carrying a [4Fe-4S]2+ cluster + 2 S-Adenosyl-L-methionine + 2 Reduced [2Fe-2S] ferredoxin + 8 H+ <=> Enzyme N6-(dihydrolipoyl)lysine + [Fe-S] cluster scaffold protein + 2 Hydrogen sulfide + 4 Fe2+ + 2 L-Methionine + 2 5'-Deoxyadenosine + 2 Oxidized [2Fe-2S] ferredoxin (R12423, EC 2.8.1.8). Catalysed by lipoyl synthase: MDS_4096.
3) From the substrate of step 1: Octanoyl-[acp] => [Glycine cleavage system H]-N6-octanoyl-L-lysine. Octanoyl-[acp] + Glycine cleavage system H <=> [Glycine cleavage system H]-N6-octanoyl-L-lysine + Acyl-carrier protein (R12428, EC 2.3.1.181). Catalysed by lipoyl(octanoyl) transferase: MDS_4097.
4) [Glycine cleavage system H]-N6-octanoyl-L-lysine => Dihydrolipoylprotein. [Glycine cleavage system H]-N6-octanoyl-L-lysine + [Fe-S] cluster scaffold protein carrying a [4Fe-4S]2+ cluster + 2 S-Adenosyl-L-methionine + 2 Reduced [2Fe-2S] ferredoxin + 8 H+ <=> Dihydrolipoylprotein + [Fe-S] cluster scaffold protein + 2 Hydrogen sulfide + 4 Fe2+ + 2 L-Methionine + 2 5'-Deoxyadenosine + 2 Oxidized [2Fe-2S] ferredoxin (R12424, EC 2.8.1.8). Catalysed by lipoyl synthase: MDS_4096.

Reaction sequence 3:
1) Glycine + Lipoylprotein <=> [Protein]-S8-aminomethyldihydrolipoyllysine + CO2 (R03425, EC 1.4.4.2). Catalysed by glycine cleavage system P protein (glycine dehydrogenase): MDS_1374.
2) [Protein]-S8-aminomethyldihydrolipoyllysine + Tetrahydrofolate <=> Dihydrolipoylprotein + 5,10-Methylenetetrahydrofolate + Ammonia (R04125, EC 2.1.2.10). Catalysed by glycine cleavage system T protein (aminomethyltransferase): MDS_0390, MDS_1372.
3) Dihydrolipoylprotein <=> Lipoylprotein. Dihydrolipoylprotein + NAD+ <=> Lipoylprotein + NADH + H+ (R03815, EC 1.8.1.4). Catalysed by dihydrolipoyl dehydrogenase: MDS_1155, MDS_2262.
4) From the substrate of step 2: Glycine + Tetrahydrofolate => Ammonia + 5,10-Methylenetetrahydrofolate. Glycine + Tetrahydrofolate + NAD+ <=> 5,10-Methylenetetrahydrofolate + Ammonia + CO2 + NADH + H+ (R01221, EC 1.4.1.27). Catalysed by glycine cleavage system P protein (glycine dehydrogenase): MDS_1374; dihydrolipoyl dehydrogenase: MDS_1155, MDS_2262; glycine cleavage system T protein (aminomethyltransferase): MDS_0390, MDS_1372; glycine cleavage system H protein: MDS_0391, MDS_1375.

Further reactions:
  2-Oxoglutarate + Thiamin diphosphate => 3-Carboxy-1-hydroxypropyl-ThPP. 2-Oxoglutarate + Thiamin diphosphate <=> 3-Carboxy-1-hydroxypropyl-ThPP + CO2 (R00621, EC 1.2.4.2). Catalysed by 2-oxoglutarate dehydrogenase E1 component: MDS_2260.
  3-Carboxy-1-hydroxypropyl-ThPP + Enzyme N6-(lipoyl)lysine <=> [Dihydrolipoyllysine-residue succinyltransferase] S-succinyldihydrolipoyllysine + Thiamin diphosphate (R03316, EC 1.2.4.2). Catalysed by 2-oxoglutarate dehydrogenase E1 component: MDS_2260.
  [Dihydrolipoyllysine-residue succinyltransferase] S-glutaryldihydrolipoyllysine => Enzyme N6-(dihydrolipoyl)lysine + Glutaryl-CoA. Glutaryl-CoA + Enzyme N6-(dihydrolipoyl)lysine <=> CoA + [Dihydrolipoyllysine-residue succinyltransferase] S-glutaryldihydrolipoyllysine (R02571, EC 2.3.1.61). Catalysed by 2-oxoglutarate dehydrogenase E2 component (dihydrolipoamide succinyltransferase): MDS_2261.
  [Dihydrolipoyllysine-residue succinyltransferase] S-succinyldihydrolipoyllysine => Succinyl-CoA + Enzyme N6-(dihydrolipoyl)lysine. Succinyl-CoA + Enzyme N6-(dihydrolipoyl)lysine <=> CoA + [Dihydrolipoyllysine-residue succinyltransferase] S-succinyldihydrolipoyllysine (R02570, EC 2.3.1.61). Catalysed by 2-oxoglutarate dehydrogenase E2 component (dihydrolipoamide succinyltransferase): MDS_2261.

Name of this pathway: Lipoic acid metabolism - Ectopseudomonas mendocina NK-01
KEGG pathway pmk00785
Class: Metabolism > Metabolism of cofactors and vitamins

Modules complete in this genome:
  Glycine cleavage system (M00621)
  Pyruvate oxidation, pyruvate => acetyl-CoA (M00307)
  Lipoic acid biosynthesis, plants and bacteria, octanoyl-ACP => dihydrolipoyl-E2/H (M00881)
